One subsystem of Test_Vnatri (27410/group-assignment-2021-Group-69420-lycopene-production-in-S.cerevisiae), a genome-scale metabolic model of an organism or community that the file does not name: 3 reactions and 5 genes.
The model file names no subsystems; reactions are grouped by the subsystem or pathway that their identifiers have in BiGG, VMH, KEGG or MetaCyc, so a group may be only a fragment of its pathway.

reaction | equation | compartment | EC | gene rule | PMID
HPA permease | H+ [periplasm] + 3 Hydroxyphenylacetic acid [periplasm] → H+ [cytosol] + 3 Hydroxyphenylacetic acid [cytosol] | several | - | WP_020334426.1 | -
HPA monooxygenase | H+ + NADH + O2 + 3 Hydroxyphenylacetic acid → H2O + NAD+ + 3-4-Dihydroxyphenylacetate | cytosol | 1.14.14.9 | WP_020335114.1 | -
Phenylacetic acid transport via outer membrane porin | Phenylacetic acid [extracellular space] ⇌ Phenylacetic acid [periplasm] | several | - | WP_020333911.1 or WP_020334970.1 or WP_020335310.1 | -

Genes: WP_020334426.1, WP_020335114.1, WP_020333911.1, WP_020334970.1, WP_020335310.1

Subsystem: Aromatic Acid Breakdown